A KEGG organism pathway
Organism: Bacillus sp. ABP14 (Prokaryotes > Bacteria > Bacilli > Bacillus)
Projected from a reference pathway through KEGG orthologs, so not all of it need apply to this organism.
Only part of this genome's gene assignments is listed here.

Reactions
  5'-Phosphoribosyl-N-formylglycinamide => 2-(Formamido)-N1-(5'-phosphoribosyl)acetamidine. ATP + 5'-Phosphoribosyl-N-formylglycinamide + L-Glutamine + H2O <=> ADP + Orthophosphate + 2-(Formamido)-N1-(5'-phosphoribosyl)acetamidine + L-Glutamate (R04463, EC 6.3.5.3). Catalysed by phosphoribosylformylglycinamidine synthase subunit PurS: BGI23_01705.
  1-(5-Phospho-D-ribosyl)-5-amino-4-imidazolecarboxylate <=> 1-(5'-Phosphoribosyl)-5-amino-4-(N-succinocarboxamide)-imidazole. ATP + 1-(5-Phospho-D-ribosyl)-5-amino-4-imidazolecarboxylate + L-Aspartate <=> ADP + Orthophosphate + 1-(5'-Phosphoribosyl)-5-amino-4-(N-succinocarboxamide)-imidazole (R04591, EC 6.3.2.6). Catalysed by phosphoribosylaminoimidazole-succinocarboxamide synthase: BGI23_01700.
  IMP => N6-(1,2-Dicarboxyethyl)-AMP. GTP + IMP + L-Aspartate <=> GDP + Orthophosphate + N6-(1,2-Dicarboxyethyl)-AMP (R01135, EC 6.3.4.4). Catalysed by adenylosuccinate synthase: BGI23_26680.
  Deoxyadenosine => dAMP. ATP + Deoxyadenosine <=> ADP + dAMP (R02089, EC 2.7.1.76). Catalysed by deoxyadenosine/deoxycytidine kinase: BGI23_00105.
  ATP => dATP. ATP + Formate <=> dATP + CO2 + H2O (R11634, EC 1.1.98.6). Catalysed by ribonucleoside-triphosphate reductase (formate): BGI23_17185.
  GMP => IMP. IMP + Ammonia + NADP+ <=> GMP + NADPH + H+ (R01134, EC 1.7.1.7). Catalysed by GMP reductase: BGI23_26605.
  Deoxyguanosine <=> dGMP. ATP + Deoxyguanosine <=> ADP + dGMP (R01967, EC 2.7.1.113). Catalysed by deoxyguanosine kinase: BGI23_00110.
  GTP => Guanosine 3'-diphosphate 5'-triphosphate. ATP + GTP <=> AMP + Guanosine 3'-diphosphate 5'-triphosphate (R00429, EC 2.7.6.5). Catalysed by GTP diphosphokinase / guanosine-3',5'-bis(diphosphate) 3'-diphosphatase: BGI23_21290.
  Guanosine 3',5'-bis(diphosphate) <=> GDP. Guanosine 3',5'-bis(diphosphate) + H2O <=> GDP + Diphosphate (R00336, EC 3.1.7.2). Catalysed by GTP diphosphokinase / guanosine-3',5'-bis(diphosphate) 3'-diphosphatase: BGI23_21290.
  GTP => dGTP. GTP + Formate <=> dGTP + CO2 + H2O (R11633, EC 1.1.98.6). Catalysed by ribonucleoside-triphosphate reductase (formate): BGI23_17185.
  ITP => IDP. ITP + H2O <=> IDP + Orthophosphate (R00719, EC 3.6.1.73). Catalysed by inosine/xanthosine triphosphatase: yjjX (BGI23_22755).
  2',3'-Cyclic AMP => 3'-AMP. 2',3'-Cyclic AMP + H2O <=> 3'-AMP (R03537, EC 3.1.4.16). Catalysed by 2',3'-cyclic-nucleotide 2'-phosphodiesterase / 3'-nucleotidase: cpdB (BGI23_19840).
  3'-AMP => Adenosine. 3'-AMP + H2O <=> Adenosine + Orthophosphate (R01562, EC 3.1.3.6). Catalysed by 2',3'-cyclic-nucleotide 2'-phosphodiesterase / 3'-nucleotidase: cpdB.
  2',3'-Cyclic GMP => Guanosine 3'-phosphate. 2',3'-Cyclic GMP + H2O <=> Guanosine 3'-phosphate (R05135, EC 3.1.4.16). Catalysed by 2',3'-cyclic-nucleotide 2'-phosphodiesterase / 3'-nucleotidase: cpdB.
  Guanosine 3'-phosphate => Guanosine. Guanosine 3'-phosphate + H2O <=> Guanosine + Orthophosphate (R02148, EC 3.1.3.6). Catalysed by 2',3'-cyclic-nucleotide 2'-phosphodiesterase / 3'-nucleotidase: cpdB.

Name of this pathway: Purine metabolism - Bacillus sp. ABP14
KEGG pathway baap00230
Class: Metabolism > Nucleotide metabolism

Modules complete in this genome
  De novo purine biosynthesis, PRPP + glutamine => IMP (M00048)
  Adenine ribonucleotide biosynthesis, IMP => ADP,ATP (M00049)
